One subsystem of blankName (saracardoso/Metabolic_Models), a genome-scale metabolic model of Homo sapiens: 455 reactions and 65 genes (part 2 of 3).

reaction | equation | compartment | EC | gene rule | PMID
Fatty Acid Beta Oxidation (C14->C14Oh), Mitochondrial | FAD + H2O + myristoyl-CoA -> (S)-3-hydroxytetradecanoyl-CoA + FADH2 | mitochondria | - | ACADVL and HADHA | 11427448
Transport of (S)-3-Hydroxytetradecanoyl Coenzyme A from Mitochondria into the Cytosol | (S)-3-hydroxytetradecanoyl-CoA [mitochondria] <-> (S)-3-hydroxytetradecanoyl-CoA [cytosol] | several | - | DBI | 20511713, 11859412, 16908521, 8001684
Fatty Acid Beta Oxidation (C16->C16Oh), Mitochondrial | FAD + H2O + palmitoyl-CoA -> FADH2 + 3-Hydroxyhexadecanoyl Coenzyme A | mitochondria | - | ACADVL and HADHA | 9510849, 10657369
Transport of 3-Hydroxyhexadecanoylcoa from Mitochondria into the Cytosol | 3-Hydroxyhexadecanoyl Coenzyme A [mitochondria] <-> 3-Hydroxyhexadecanoyl Coenzyme A [cytosol] | several | - | DBI | 20511713, 11859412, 16908521, 8001684
Fatty Acid Beta Oxidation (C18->C18Oh), Mitochondrial | FAD + H2O + stearoyl-CoA -> FADH2 + (S)-3-Hydroxyoctadecanoyl Coenzyme A | mitochondria | - | ACADVL and HADHA | 11751554
Transport of (S)-3-Hydroxyoctadecanoyl Coenzyme A from Mitochondria into the Cytosol | (S)-3-Hydroxyoctadecanoyl Coenzyme A [mitochondria] <-> (S)-3-Hydroxyoctadecanoyl Coenzyme A [cytosol] | several | - | DBI | 20511713, 11859412, 16908521, 8001684
Beta Oxidation of Fatty Acid | CoA + dihomo-gamma-linolenoyl-CoA + FAD + H2O + NAD+ -> acetyl-CoA + FADH2 + gamma-linolenoyl-CoA + H+ + NADH | mitochondria | 4.2.1.74 | ACADM or ACADS | - Closed in the default model.
Beta Oxidation of Fatty Acid | 5 CoA + gamma-linolenoyl-CoA + 5 H2O + 5 NAD+ + 2 O2 -> 5 acetyl-CoA + 5 H+ + 2 H2O2 + 5 NADH + octanoyl-CoA | mitochondria | 4.2.1.74 | ACADM or ACADS | - Closed in the default model.
Fatty Acid Beta Oxidation (C18:3->C16:3), Mitochondrial | CoA + FAD + gamma-linolenoyl-CoA + H2O + NAD+ -> acetyl-CoA + FADH2 + H+ + NADH + 4,7,10-Hexadecatrienoyl Coenzyme A | mitochondria | - | ACADVL and HADHA and HADHB | 20195903, 20490924, 17143551
Fatty Acid Beta Oxidation (C16:3->C16:4), Mitochondrial | FAD + 4,7,10-Hexadecatrienoyl Coenzyme A -> FADH2 + 2,4,7,10-Hexadecatetraenoyl Coenzyme A | mitochondria | - | ACADVL | 17374501
Fatty Acid Beta Oxidation (C16:4->C16:3), Mitochondrial | H+ + NADPH + 2,4,7,10-Hexadecatetraenoyl Coenzyme A -> NADP+ + 3,7,10-Hexadecatrienoyl Coenzyme A | mitochondria | - | DECR1 | 7818482
Isomerization (C16:3), Mitochondrial | 3,7,10-Hexadecatrienoyl Coenzyme A -> 2,7,10-Hexadecatrienoyl Coenzyme A | mitochondria | - | ECI1 | 15351645
Fatty Acid Beta Oxidation (C16:3->C14:2), Mitochondrial | CoA + H2O + NAD+ + 2,7,10-Hexadecatrienoyl Coenzyme A -> acetyl-CoA + H+ + NADH + 5,8-Tetradecadienoyl Coenzyme A | mitochondria | - | HADHA and HADHB | 20195903, 20490924, 17143551
Fatty Acid Beta Oxidation (C14:2->C12:2), Mitochondrial | CoA + FAD + H2O + NAD+ + 5,8-Tetradecadienoyl Coenzyme A -> acetyl-CoA + FADH2 + H+ + NADH + 3,6-Dodecadienoyl Coenzyme A | mitochondria | - | ACADVL and HADHA and HADHB | 20195903, 20490924, 17143551
Isomerization (C12:2), Mitochondrial | 3,6-Dodecadienoyl Coenzyme A -> 2,6-Dodecadienoyl Coenzyme A | mitochondria | - | ECI1 | 15351645
Fatty Acid Beta Oxidation (C12:2->C10:1), Mitochondrial | CoA + H2O + NAD+ + 2,6-Dodecadienoyl Coenzyme A -> 4-cis-decenoyl-CoA + acetyl-CoA + H+ + NADH | mitochondria | - | ECHS1 and HADH and ACAA2 | 20195903, 20490924, 17143551
Acyl Coenzyme A Oxidase | 4-cis-decenoyl-CoA + O2 -> 2-trans-4-cis-decadienoyl-CoA + H2O2 | mitochondria | 1.3.3.6 | ACOX1 | 11356164, 7775433 Closed in the default model.
Reduction (C10:2->C10:1), Mitochondrial | 2-trans-4-cis-decadienoyl-CoA + H+ + NADPH -> NADP+ + trans-3-decenoyl-CoA | mitochondria | - | DECR1 | 7818482
Beta Oxidation Fatty Acid | (8Z,11Z,14Z,17Z)-eicosatetraenoyl-CoA + CoA + FAD + H2O + NAD+ -> (6Z,9Z,12Z,15Z)-octadecatetraenoyl-CoA + acetyl-CoA + FADH2 + H+ + NADH | mitochondria | 4.2.1.74 | ACADM or ACADS | - Closed in the default model.
Beta Oxidation of Fatty Acid | (6Z,9Z,12Z,15Z)-octadecatetraenoyl-CoA + 5 CoA + FAD + 5 H2O + 5 NAD+ -> 5 acetyl-CoA + FADH2 + 5 H+ + 5 NADH + octanoyl-CoA | mitochondria | 4.2.1.74 | ACADM or ACADS | - Closed in the default model.
Fatty Acid Beta Oxidation (C18:4->C16:4), Mitochondrial | (6Z,9Z,12Z,15Z)-octadecatetraenoyl-CoA + CoA + FAD + H2O + NAD+ -> acetyl-CoA + FADH2 + H+ + NADH + 4,7,10,13-Hexadecatetraenoyl Coenzyme A | mitochondria | - | ACADVL and HADHA and HADHB | 20195903, 20490924, 17143551
Fatty Acid Beta Oxidation (C16:4->C16:5), Mitochondrial | FAD + 4,7,10,13-Hexadecatetraenoyl Coenzyme A -> FADH2 + 2,4,7,10,13-Hexadecapentaenoyl Coenzyme A | mitochondria | - | ACADVL | 17374501
Fatty Acid Beta Oxidation (C16:5->C16:4), Mitochondrial | H+ + NADPH + 2,4,7,10,13-Hexadecapentaenoyl Coenzyme A -> NADP+ + 3,7,10,13-Hexadecatetraenoyl Coenzyme A | mitochondria | - | DECR1 | 7818482
Isomerization (C16:4), Mitochondrial | 3,7,10,13-Hexadecatetraenoyl Coenzyme A -> 2,7,10,13-Hexadecatetraenoyl Coenzyme A | mitochondria | - | ECI1 | 15351645
Fatty Acid Beta Oxidation (C16:4->C14:3), Mitochondrial | CoA + H2O + NAD+ + 2,7,10,13-Hexadecatetraenoyl Coenzyme A -> acetyl-CoA + H+ + NADH + 5,8,11-Tetradecatrienoyl Coenzyme A | mitochondria | - | HADHA and HADHB | 20195903, 20490924, 17143551
Beta Oxidation of Long Chain Fatty Acid | (7Z,10Z,13Z,16Z)-docosatetraenoyl-CoA + CoA + FAD + H2O + NAD+ -> acetyl-CoA + arachidonyl-CoA + FADH2 + H+ + NADH | mitochondria | 4.2.1.74 | ACADM or ACADS | - Closed in the default model.
Beta Oxidation of Long Chain Fatty Acid | arachidonyl-CoA + 9 CoA + 5 FAD + 9 H2O + 9 NAD+ -> 10 acetyl-CoA + 5 FADH2 + 9 H+ + 9 NADH | mitochondria | 1.3.99.3 | ACADM or ACADS | 2565344, 3035565 Closed in the default model.
Beta Oxidation of Long Chain Fatty Acid | (4Z,7Z,10Z,13Z,16Z)-docosapentaenoyl-CoA + CoA + H2O + NAD+ + O2 -> (5Z,8Z,11Z,14Z,17Z)-eicosapentaenoyl-CoA + acetyl-CoA + H+ + H2O2 + NADH | mitochondria | 4.2.1.74 | ACADM or ACADS | - Closed in the default model.
Beta Oxidation of Fatty Acid | (5Z,8Z,11Z,14Z,17Z)-eicosapentaenoyl-CoA + CoA + H2O + NAD+ -> (6Z,9Z,12Z,15Z)-octadecatetraenoyl-CoA + acetyl-CoA + H+ + NADH | mitochondria | 4.2.1.74 | ACADM or ACADS | - Closed in the default model.
Beta Oxidation of Long Chain Fatty Acid | (4Z,7Z,10Z,13Z,16Z,19Z)-docosahexaenoyl-CoA + CoA + H2O + NAD+ -> (5Z,8Z,11Z,14Z,17Z)-eicosapentaenoyl-CoA + acetyl-CoA + H+ + NADH | mitochondria | 4.2.1.74 | ACADM or ACADS | 2565344, 3035565 Closed in the default model.
Beta Oxidation of Long Chain Fatty Acid | (15Z)-tetracosenoyl-CoA + 3 CoA + 3 H2O + 3 NAD+ + 3 O2 -> 3 acetyl-CoA + 3 H+ + 3 H2O2 + 3 NADH + oleoyl-CoA | peroxisome | 4.2.1.74 | (ACAA1 and HSD17B4 and ACOX1) or (ACAA1 and EHHADH and ACOX1) | -
Acetyl Coenzyme A C-Acyltransferase | 3-oxo-all-cis-6,9,12,15,18-tetracosapentaenoyl-CoA + CoA + 2 H+ <-> acetyl-CoA + (7Z,10Z,13Z,16Z)-docosatetraenoyl-CoA | peroxisome | 2.3.1.16 | ACAA1 | 11734209
Beta Oxidation of Long Chain Fatty Acid | CoA + H2O + NAD+ + O2 + (7Z,10Z,13Z,16Z)-docosatetraenoyl-CoA -> acetyl-CoA + arachidonyl-CoA + H+ + H2O2 + NADH | peroxisome | 4.2.1.74 | (ACAA1 and HSD17B4 and ACOX1) or (ACAA1 and EHHADH and ACOX1) | -
Palmitoyl Coenzyme A:L-Carnitine O-Palmitoyltransferase | arachidonyl-CoA + L-carnitine -> CoA + arachidonyl-carnitine | peroxisome | 2.3.1.21 | CPT1A and CPT2 | 1735445, 1988962, 2355017, 6361812, 7892212
Beta Oxidation of Long Chain Fatty Acid | (9Z,12Z,15Z,18Z)-tetracosatetraenoyl-CoA + CoA + H2O + NAD+ + O2 -> acetyl-CoA + H+ + H2O2 + NADH + (7Z,10Z,13Z,16Z)-docosatetraenoyl-CoA | peroxisome | 4.2.1.74 | (ACAA1 and HSD17B4 and ACOX1) or (ACAA1 and EHHADH and ACOX1) | -
Beta Oxidation of Long Chain Fatty Acid | (9Z,12Z,15Z,18Z,21Z)-tetracosapentaenoyl-CoA + CoA + H2O + NAD+ + O2 -> acetyl-CoA + H+ + H2O2 + NADH + (7Z,10Z,13Z,16Z,19Z)-docosapentaenoyl-CoA | peroxisome | 4.2.1.74 | (ACAA1 and HSD17B4 and ACOX1) or (ACAA1 and EHHADH and ACOX1) | -
Beta Oxidation of Long Chain Fatty Acid | (6Z,9Z,12Z,15Z,18Z)-tetracosapentaenoyl-CoA + CoA + H2O + NAD+ + O2 -> (4Z,7Z,10Z,13Z,16Z)-docosapentaenoyl-CoA + acetyl-CoA + H+ + H2O2 + NADH | peroxisome | 4.2.1.74 | (ACAA1 and HSD17B4 and ACOX1) or (ACAA1 and EHHADH and ACOX1) | -
Beta Oxidation of Long Chain Fatty Acid | (4Z,7Z,10Z,13Z,16Z)-docosapentaenoyl-CoA + CoA + H2O + NAD+ + O2 -> acetyl-CoA + H+ + H2O2 + NADH + (5Z,8Z,11Z,14Z,17Z)-eicosapentaenoyl-CoA | peroxisome | 4.2.1.74 | (ACAA1 and HSD17B4 and ACOX1) or (ACAA1 and EHHADH and ACOX1) | -
Beta Oxidation of Long Chain Fatty Acid | CoA + H2O + NAD+ + (5Z,8Z,11Z,14Z,17Z)-eicosapentaenoyl-CoA -> acetyl-CoA + H+ + NADH + (6Z,9Z,12Z,15Z)-octadecatetraenoyl-CoA | peroxisome | 4.2.1.74 | (ACAA1 and EHHADH and ACOX1) or (ACAA1 and HSD17B4 and ACOX1) | -
Beta Oxidation of Long Chain Fatty Acid | 5 CoA + 5 H2O + 5 NAD+ + O2 + (6Z,9Z,12Z,15Z)-octadecatetraenoyl-CoA -> 5 acetyl-CoA + 5 H+ + H2O2 + 5 NADH + octanoyl-CoA | peroxisome | 4.2.1.74 | (ACAA1 and HSD17B4 and ACOX1) or (ACAA1 and EHHADH and ACOX1) | -
Fatty Acid Beta Oxidation (C8->C6), Peroxisomal | CoA + H2O + NAD+ + O2 + octanoyl-CoA -> acetyl-CoA + H+ + H2O2 + hexanoyl-CoA + NADH | peroxisome | - | ACAA1 and EHHADH and HSD17B4 and ACOX1 | 11411544
Fatty Acid Beta Oxidation (C6->C4), Peroxisomal | CoA + H2O + hexanoyl-CoA + NAD+ + O2 -> acetyl-CoA + butyryl-CoA + H+ + H2O2 + NADH | peroxisome | - | ACAA1 and EHHADH and HSD17B4 and ACOX1 | 11356164
Acylcoa Hydrolase, Peroxisome | H2O + hexanoyl-CoA -> CoA + H+ + Hexanoate (N-C6:0) | peroxisome | - | - | - Closed in the default model.
Fatty Acid Beta Oxidation (C18:4->C16:4), Peroxisomal | CoA + H2O + NAD+ + O2 + (6Z,9Z,12Z,15Z)-octadecatetraenoyl-CoA -> acetyl-CoA + H+ + H2O2 + NADH + 4,7,10,13-Hexadecatetraenoyl Coenzyme A | peroxisome | - | ACAA1 and EHHADH and HSD17B4 and ACOX1 | 20558530
Fatty Acid Beta Oxidation (C16:4->C16:5), Peroxisomal | O2 + 4,7,10,13-Hexadecatetraenoyl Coenzyme A -> H2O2 + 2,4,7,10,13-Hexadecapentaenoyl Coenzyme A | peroxisome | - | ACOX1 | 18536048, 17458872
Fatty Acid Beta Oxidation (C16:5->C16:4), Peroxisomal | H+ + NADPH + 2,4,7,10,13-Hexadecapentaenoyl Coenzyme A -> NADP+ + 3,7,10,13-Hexadecatetraenoyl Coenzyme A | peroxisome | - | DECR2 | 11514237
Isomerization (C16:4), Peroxisomal | 3,7,10,13-Hexadecatetraenoyl Coenzyme A -> 2,7,10,13-Hexadecatetraenoyl Coenzyme A | peroxisome | - | EHHADH or ECI2 | 1495956, 2303409, 10419495, 3582650
Fatty Acid Beta Oxidation (C16:4->C14:3), Peroxisomal | CoA + H2O + NAD+ + 2,7,10,13-Hexadecatetraenoyl Coenzyme A -> acetyl-CoA + H+ + NADH + 5,8,11-Tetradecatrienoyl Coenzyme A | peroxisome | - | ACAA1 and EHHADH and HSD17B4 | 7876265, 20558530
Fatty Acid Beta Oxidation (C14:3->C12:3), Peroxisomal | CoA + H2O + NAD+ + O2 + 5,8,11-Tetradecatrienoyl Coenzyme A -> acetyl-CoA + H+ + H2O2 + NADH + 3,6,9-Dodecatrienoyl Coenzyme A | peroxisome | - | ACAA1 and EHHADH and HSD17B4 and ACOX1 | 20558530
Isomerization (C12:3), Peroxisomal | 3,6,9-Dodecatrienoyl Coenzyme A -> 2,6,9-Dodecatrienoyl Coenzyme A | peroxisome | - | EHHADH or ECI2 | 1495956, 2303409, 10419495, 3582650
Fatty Acid Beta Oxidation (C12:3->C10:2), Peroxisomal | CoA + H2O + NAD+ + 2,6,9-Dodecatrienoyl Coenzyme A -> acetyl-CoA + H+ + NADH + 4,7-Decadienoyl Coenzyme A | peroxisome | - | ACAA1 and EHHADH and HSD17B4 | 20558530, 20064629
Fatty Acid Beta Oxidation (C10:2->C10:3), Peroxisomal | O2 + 4,7-Decadienoyl Coenzyme A -> H2O2 + 2,4,7-Decatrienoyl Coenzyme A | peroxisome | - | ACOX1 | 18536048, 17458872
Fatty Acid Beta Oxidation (C10:3->C10:2), Peroxisomal | H+ + NADPH + 2,4,7-Decatrienoyl Coenzyme A -> NADP+ + 3,7-Decadienoyl Coenzyme A | peroxisome | - | DECR2 | 11514237
Isomerization (C10:2), Peroxisomal | 3,7-Decadienoyl Coenzyme A -> 2,7-Decadienoyl Coenzyme A | peroxisome | - | EHHADH or ECI2 | 1495956, 2303409, 10419495, 3582650
Fatty Acid Beta Oxidation (C10:2->C8:1), Peroxisomal | CoA + H2O + NAD+ + 2,7-Decadienoyl Coenzyme A -> acetyl-CoA + H+ + NADH + 5-Octenoyl Coenzyme A | peroxisome | - | ACAA1 and EHHADH and HSD17B4 | 20558530
Fatty Acid Beta Oxidation (C8:1->C6:1), Peroxisomal | CoA + H2O + NAD+ + O2 + 5-Octenoyl Coenzyme A -> acetyl-CoA + H+ + H2O2 + NADH + 3-Hexenoyl Coenzyme A | peroxisome | - | ACAA1 and EHHADH and HSD17B4 and ACOX1 | 20558530
Isomerization (C6:1), Peroxisomal | 3-Hexenoyl Coenzyme A -> (2E)-hexenoyl-CoA | peroxisome | - | EHHADH or ECI2 | 1495956, 2303409, 10419495, 3582650
Fatty Acid Beta Oxidation (C6:1->C4:0), Peroxisomal | (2E)-hexenoyl-CoA + CoA + H2O + NAD+ -> acetyl-CoA + butyryl-CoA + H+ + NADH | peroxisome | - | ACAA1 and EHHADH and HSD17B4 | 20064629
Fatty Acid Beta Oxidation (C22:5->C22:6), Peroxisomal | (4Z,7Z,10Z,13Z,16Z)-docosapentaenoyl-CoA + O2 -> H2O2 + 2,4,7,10,13,16-Docosahexenoyl Coenzyme A | peroxisome | - | ACOX1 | 18536048, 17458872
Fatty Acid Beta Oxidation (C22:6->C22:5), Peroxisomal | H+ + NADPH + 2,4,7,10,13,16-Docosahexenoyl Coenzyme A -> NADP+ + 3,7,10,13,16-Docosapentenoyl Coenzyme A | peroxisome | - | DECR2 | 11514237
Isomerization (C22:5), Peroxisomal | 3,7,10,13,16-Docosapentenoyl Coenzyme A -> 2,7,10,13,16-Docosapentenoyl Coenzyme A | peroxisome | - | EHHADH or ECI2 | 1495956, 2303409, 10419495, 3582650
Fatty Acid Beta Oxidation (C22:5->C20:4), Peroxisomal | CoA + H2O + NAD+ + 2,7,10,13,16-Docosapentenoyl Coenzyme A -> acetyl-CoA + H+ + NADH + 5,8,11,14-Eicosatetraenoyl Coenzyme A | peroxisome | - | ACAA1 and EHHADH and HSD17B4 | 20064629
Fatty Acid Beta Oxidation (C20:4->C20:5), Peroxisomal | O2 + 5,8,11,14-Eicosatetraenoyl Coenzyme A -> H2O2 + 2,5,8,11,14-Eicosapentaenoyl Coenzyme A | peroxisome | - | ACOX1 | 18536048, 17458872
Fatty Acid Beta Oxidation (C20:5->C18:4), Peroxisomal | CoA + H2O + NAD+ + 2,5,8,11,14-Eicosapentaenoyl Coenzyme A -> acetyl-CoA + H+ + NADH + 3,6,9,12-Octadecatetraenoyl Coenzyme A | peroxisome | - | ACAA1 and EHHADH and HSD17B4 | 20064629
Isomerization (C18:4), Peroxisomal | 3,6,9,12-Octadecatetraenoyl Coenzyme A -> 2,6,9,12-Octadecatetraenoyl Coenzyme A | peroxisome | - | EHHADH or ECI2 | 1495956, 2303409, 10419495, 3582650
Fatty Acid Beta Oxidation (C18:4->C16:3), Peroxisomal | CoA + H2O + NAD+ + 2,6,9,12-Octadecatetraenoyl Coenzyme A -> acetyl-CoA + H+ + NADH + 4,7,10-Hexadecatrienoyl Coenzyme A | peroxisome | - | ACAA1 and EHHADH and HSD17B4 | 20064629
Fatty Acid Beta Oxidation (C16:3->C16:4), Peroxisomal | O2 + 4,7,10-Hexadecatrienoyl Coenzyme A -> H2O2 + 2,4,7,10-Hexadecatetraenoyl Coenzyme A | peroxisome | - | ACOX1 | 18536048, 17458872
Fatty Acid Beta Oxidation (C16:4->C16:3), Peroxisomal | H+ + NADPH + 2,4,7,10-Hexadecatetraenoyl Coenzyme A -> NADP+ + 3,7,10-Hexadecatrienoyl Coenzyme A | peroxisome | - | DECR2 | 11514237
Isomerization (C16:3), Peroxisomal | 3,7,10-Hexadecatrienoyl Coenzyme A -> 2,7,10-Hexadecatrienoyl Coenzyme A | peroxisome | - | EHHADH or ECI2 | 1495956, 2303409, 10419495, 3582650
Fatty Acid Beta Oxidation (C16:3->C14:2), Peroxisomal | CoA + H2O + NAD+ + 2,7,10-Hexadecatrienoyl Coenzyme A -> acetyl-CoA + H+ + NADH + 5,8-Tetradecadienoyl Coenzyme A | peroxisome | - | ACAA1 and EHHADH and HSD17B4 | 20558530
Fatty Acid Beta Oxidation (C14:2->C12:2), Peroxisomal | CoA + H2O + NAD+ + O2 + 5,8-Tetradecadienoyl Coenzyme A -> acetyl-CoA + H+ + H2O2 + NADH + 3,6-Dodecadienoyl Coenzyme A | peroxisome | - | ACAA1 and EHHADH and HSD17B4 and ACOX1 | 20558530
Isomerization (C12:2), Peroxisomal | 3,6-Dodecadienoyl Coenzyme A -> 2,6-Dodecadienoyl Coenzyme A | peroxisome | - | EHHADH or ECI2 | 1495956, 2303409, 10419495, 3582650
Fatty Acid Beta Oxidation (C12:2->C10:1), Peroxisomal | CoA + H2O + NAD+ + 2,6-Dodecadienoyl Coenzyme A -> 4-cis-decenoyl-CoA + acetyl-CoA + H+ + NADH | peroxisome | - | ACAA1 and EHHADH and HSD17B4 | 20558530
RE1519X | 4-cis-decenoyl-CoA + FAD -> 2-trans-4-cis-decadienoyl-CoA + FADH2 | peroxisome | 1.3.99.13 | ACOX3 or ACOX1 | 10407780, 11356167, 8973539 Closed in the default model.
Fatty Acid Beta Oxidation (C10:2->C10:1), Peroxisomal | 2-trans-4-cis-decadienoyl-CoA + H+ + NADPH -> NADP+ + trans-3-decenoyl-CoA | peroxisome | - | DECR2 | 11514237 Closed in the default model.
Fatty Acid Beta Oxidation (C10:1->C10:2), Peroxisomal | 4-cis-decenoyl-CoA + O2 -> 2-trans-4-cis-decadienoyl-CoA + H2O2 | peroxisome | - | ACOX1 | 18536048, 17458872 Closed in the default model.
Beta Oxidation of Long Chain Fatty Acid | (6Z,9Z,12Z,15Z,18Z,21Z)-tetracosahexaenoyl-CoA + CoA + H2O + NAD+ + O2 -> (4Z,7Z,10Z,13Z,16Z,19Z)-docosahexaenoyl-CoA + acetyl-CoA + H+ + H2O2 + NADH | peroxisome | 4.2.1.74 | (ACAA1 and HSD17B4 and ACOX1) or (ACAA1 and EHHADH and ACOX1) | -
Beta Oxidation of Long Chain Fatty Acid | (4Z,7Z,10Z,13Z,16Z,19Z)-docosahexaenoyl-CoA + CoA + H2O + NAD+ -> acetyl-CoA + H+ + NADH + (5Z,8Z,11Z,14Z,17Z)-eicosapentaenoyl-CoA | peroxisome | 4.2.1.74 | (ACAA1 and HSD17B4 and ACOX1) or (ACAA1 and EHHADH and ACOX1) | -
Beta Oxidation of Long Chain Fatty Acid | CoA + H2O + hexacosanoyl-CoA + NAD+ + O2 -> acetyl-CoA + H+ + H2O2 + NADH + tetracosanoyl-CoA | peroxisome | 4.2.1.74 | (ACAA1 and HSD17B4 and ACOX1) or (ACAA1 and EHHADH and ACOX1) | -
Beta Oxidation of Long Chain Fatty Acid | 2 CoA + 2 H2O + 2 NAD+ + 2 O2 + tetracosanoyl-CoA -> 2 acetyl-CoA + eicosanoyl-CoA + 2 H+ + 2 H2O2 + 2 NADH | peroxisome | 4.2.1.74 | (ACAA1 and HSD17B4 and ACOX1) or (ACAA1 and EHHADH and ACOX1) | -
Beta Oxidation of Long Chain Fatty Acid | CoA + eicosanoyl-CoA + H2O + NAD+ + O2 -> acetyl-CoA + H+ + H2O2 + NADH + stearoyl-CoA | peroxisome | 4.2.1.74 | (ACAA1 and HSD17B4 and ACOX1) or (ACAA1 and EHHADH and ACOX1) | -
Beta Oxidation of Long Chain Fatty Acid | CoA + H2O + NAD+ + O2 + stearoyl-CoA -> acetyl-CoA + H+ + H2O2 + NADH + palmitoyl-CoA | peroxisome | 2.3.1.16 | (ACAA1 and HSD17B4 and ACOX1) or (ACAA1 and EHHADH and ACOX1) | -
Beta Oxidation of Long Chain Fatty Acid | 4 CoA + 4 H2O + 4 NAD+ + 4 O2 + palmitoyl-CoA -> 4 acetyl-CoA + 4 H+ + 4 H2O2 + 4 NADH + octanoyl-CoA | peroxisome | 4.2.1.74 | (ACAA1 and HSD17B4 and ACOX1) or (ACAA1 and EHHADH and ACOX1) | -
Palmitoyl Coenzyme A:L-Carnitine O-Palmitoyltransferase | L-carnitine + palmitoyl-CoA <-> CoA + L-palmitoylcarnitine | peroxisome | 2.3.1.21 | CPT1A and CPT2 | 1735445, 1988962, 2355017, 6361812, 7892212
Fatty Acid Beta Oxidation (C16->C14), Peroxisomal | CoA + H2O + NAD+ + O2 + palmitoyl-CoA -> acetyl-CoA + H+ + H2O2 + myristoyl-CoA + NADH | peroxisome | - | ACAA1 and EHHADH and HSD17B4 and ACOX1 | 11411544, 7876265
Fatty Acid Beta Oxidation (C14->C12), Peroxisomal | CoA + H2O + myristoyl-CoA + NAD+ + O2 -> acetyl-CoA + H+ + H2O2 + lauroyl-CoA + NADH | peroxisome | - | ACAA1 and EHHADH and HSD17B4 and ACOX1 | 11411544
Fatty Acid Beta Oxidation (C12->C10), Peroxisomal | CoA + H2O + lauroyl-CoA + NAD+ + O2 -> acetyl-CoA + decanoyl-CoA + H+ + H2O2 + NADH | peroxisome | - | ACAA1 and EHHADH and HSD17B4 and ACOX1 | 11411544
Fatty Acid Beta Oxidation (C10->C8), Peroxisomal | CoA + decanoyl-CoA + H2O + NAD+ + O2 -> acetyl-CoA + H+ + H2O2 + NADH + octanoyl-CoA | peroxisome | - | ACAA1 and EHHADH and HSD17B4 and ACOX1 | 11411544
Fatty Acid Beta Oxidation (C24->C22), Peroxisomal | CoA + H2O + NAD+ + O2 + tetracosanoyl-CoA -> acetyl-CoA + docosanoyl-CoA + H+ + H2O2 + NADH | peroxisome | - | ACAA1 and EHHADH and HSD17B4 and ACOX1 | 2117919
Fatty Acid Beta Oxidation (C22->C20), Peroxisomal | CoA + docosanoyl-CoA + H2O + NAD+ + O2 -> acetyl-CoA + eicosanoyl-CoA + H+ + H2O2 + NADH | peroxisome | - | ACAA1 and EHHADH and HSD17B4 and ACOX1 | 11124748
Heptadecanoate Transport into the Mitochondria | heptadecanoylcarnitine [cytosol] <-> heptadecanoylcarnitine [mitochondria] | several | 1.1.1.88 | SLC25A20 | 14598172
Lecithin-Cholesterol Acyltransferase | cholesterol + PC-LD pool -> cholesterol-ester pool + 2-lysolecithin pool | extracellular | 2.3.1.43 | LCAT | 11435418, 11966470 Closed in the default model.
Transport into the Mitochondria (Carnitine) | (6Z,9Z)-octadecadienoylcarnitine [cytosol] <-> (6Z,9Z)-octadecadienoylcarnitine [mitochondria] | several | 4.4.1.5 | SLC25A20 | -
Transport into the Mitochondria (Carnitine) | linoleic-carnitine [cytosol] <-> linoleic-carnitine [mitochondria] | several | - | SLC25A20 | -
Transport into the Mitochondria (Carnitine) | gamma-linolenoylcarnitine [cytosol] <-> gamma-linolenoylcarnitine [mitochondria] | several | - | SLC25A20 | -
Transport into the Cytosol from Peroxisome (Carnitine) | O-propanoylcarnitine [peroxisome] -> O-propanoylcarnitine [cytosol] | several | - | - | 7654220 Closed in the default model.
Transport into the Mitochondria from Cytosol (Carnitine) | O-propanoylcarnitine [cytosol] <-> O-propanoylcarnitine [mitochondria] | several | - | SLC25A20 | 7654220
Pentadecanoate Transport into the Mitochondria | pentadecanoylcarnitine [cytosol] <-> pentadecanoylcarnitine [mitochondria] | several | 4.2.1.17 | SLC25A20 | 14598172
Transport into the Mitochondria (Carnitine) | (6Z,9Z,12Z,15Z)-octadecatetraenoylcarnitine [cytosol] <-> (6Z,9Z,12Z,15Z)-octadecatetraenoylcarnitine [mitochondria] | several | 2.4.99.7 | SLC25A20 | -
Transport into the Mitochondria (Carnitine) | (9Z,12Z,15Z,18Z,21Z)-tetracosapentaenoylcarnitine [cytosol] <-> (9Z,12Z,15Z,18Z,21Z)-tetracosapentaenoylcarnitine [mitochondria] | several | - | SLC25A20 | -
Transport into the Mitochondria (Carnitine) | (6Z,9Z,12Z,15Z,18Z)-tetracosapentaenoylcarnitine [cytosol] <-> (6Z,9Z,12Z,15Z,18Z)-tetracosapentaenoylcarnitine [mitochondria] | several | 3.6.1.15 | SLC25A20 | -
Transport into the Mitochondria (Carnitine) | (9Z,12Z,15Z,18Z)-tetracosatetraenoylcarnitine [cytosol] <-> (9Z,12Z,15Z,18Z)-tetracosatetraenoylcarnitine [mitochondria] | several | - | SLC25A20 | -
Transport into the Mitochondria (Carnitine) | (5Z,8Z,11Z,14Z,17Z)-eicosapentaenoylcarnitine [cytosol] <-> (5Z,8Z,11Z,14Z,17Z)-eicosapentaenoylcarnitine [mitochondria] | several | 1.11.1.7 | SLC25A20 | -
Transport into the Mitochondria (Carnitine) | tetradecenoylcarnitine(5) [cytosol] <-> tetradecenoylcarnitine(5) [mitochondria] | several | 2.7.1.28 | SLC25A20 | -
Palmitoyl Coenzyme A:L-Carnitine O-Palmitoyltransferase | L-carnitine + linoleoyl-CoA -> CoA + linoleic-carnitine | peroxisome | 2.3.1.21 | CPT1A and CPT2 | 1735445, 1988962, 2355017, 6361812, 7892212
Long-Chain-Fatty-Acid---Coa Ligase | ATP + CoA + palmitolate -> AMP + PPi + (2E)-hexadecenoyl-CoA | endoplasmic reticulum | 6.2.1.3 | ACSL4 or ACSL3 or ACSBG2 or SLC27A2 or ACSL1 or ACSL6 or ACSL5 | 8584017 Closed in the default model.
Long-Chain-Fatty-Acid---Coa Ligase | ATP + CoA + palmitolate -> AMP + PPi + (2E)-hexadecenoyl-CoA | cytosol | 6.2.1.3 | ACSL4 or ACSL3 or ACSBG2 or SLC27A2 or ACSL1 or ACSL6 or ACSL5 | 8584017 Closed in the default model.
Long-Chain-Fatty-Acid---Coa Ligase | ATP + CoA + 8 H+ + stearidonic acid -> AMP + PPi + stearoyl-CoA | endoplasmic reticulum | 6.2.1.3 | ACSL4 or ACSL3 or ACSBG2 or SLC27A2 or ACSL1 or ACSL6 or ACSL5 | 8584017
Long-Chain-Fatty-Acid---Coa Ligase | ATP + CoA + linolenate -> AMP + gamma-linolenoyl-CoA + PPi | endoplasmic reticulum | 6.2.1.3 | ACSL4 or ACSL3 or ACSBG2 or SLC27A2 or ACSL1 or ACSL6 or ACSL5 | 8584017 Closed in the default model.
Long-Chain-Acyl Coenzyme A Dehydrogenase | 3-oxooleoyl-CoA + CoA -> acetyl-CoA + palmitoleoyl-CoA | mitochondria | 2.3.1.86 | (HADHB and ACAA2) or (ACAA1 and HADHB) | -
RE1516X | FAD + linoleoyl-CoA <-> FADH2 + trans,cis,cis-2,9,12-octadecatrienoyl-CoA | peroxisome | 1.3.99.13 | ACOX3 or ACOX1 | 10407780, 11356167, 8973539
RE1517X | cis,cis-palmito-7,10-dienoyl-CoA + FAD <-> FADH2 + trans,cis,cis-2,7,10-hexadecatrienoyl-CoA | peroxisome | 1.3.99.13 | ACOX3 or ACOX1 | 10407780, 11356167, 8973539
RE1518X | cis,cis-myristo-5,8-dienoyl-CoA + FAD <-> FADH2 + trans-2-cis,cis-5,8-tetradecatrienoyl-CoA | peroxisome | 1.3.99.13 | ACOX3 or ACOX1 | 10407780, 11356167, 8973539
Long-Chain-Fatty-Acid- Coenzyme A Ligase | ATP + CoA + palmitolate -> AMP + palmitoleoyl-CoA + PPi | mitochondria | 6.2.1.3 | ACSL4 or ACSL3 or ACSL1 or ACSL6 or ACSL5 | 10479480, 9784915 Closed in the default model.
RE2913X | FAD + palmitoleoyl-CoA <-> FADH2 + trans,cis-hexadeca-2,9-dienoyl-CoA | peroxisome | 1.3.99.3 | ACOX3 or ACOX1 | 1047780, 11135616, 8973539
RE2914X | (7Z)-tetradecenoyl-CoA + FAD <-> FADH2 + trans,cis-myristo-2,7-dienoyl-CoA | peroxisome | 1.3.99.3 | ACOX3 or ACOX1 | 1047780, 11135616, 8973539
Acyl Coenzyme A Oxidase | cis,cis-myristo-5,8-dienoyl-CoA + O2 -> H2O2 + trans-2-cis,cis-5,8-tetradecatrienoyl-CoA | mitochondria | 1.3.3.6 | ACOX1 | 10407780, 7775433 Closed in the default model.
Dodecenoyl Coenzyme A Isomerase | trans-2-cis,cis-5,8-tetradecatrienoyl-CoA <-> (3E,5Z,8Z)-Tetradecatrienoyl Coenzyme A | mitochondria | 5.3.3.8 | EHHADH or ECI1 or ECI2 | 10407780, 7775433
RE3000M | (3E,5Z,8Z)-Tetradecatrienoyl Coenzyme A <-> Trans-2-Cis,Cis-4,8-Tetradecatrienoyl Coenzyme A | mitochondria | 2.3.1.16 | ECH1 | 10407780, 7775433
2,4-Dienoyl Coenzyme A Reductase (NADPH) | H+ + NADPH + Trans-2-Cis,Cis-4,8-Tetradecatrienoyl Coenzyme A <-> NADP+ + Trans-3-Cis-8-Tetradecadienoyl Coenzyme A | mitochondria | 1.3.1.34 | DECR1 | 10407780, 7775433
Dodecenoyl Coenzyme A Isomerase | Trans-2-Cis-8-Tetradecadienoyl Coenzyme A <-> Trans-3-Cis-8-Tetradecadienoyl Coenzyme A | mitochondria | 5.3.3.8 | EHHADH or ECI1 or ECI2 | 10407780, 7775433
Enoyl Coenzyme A Hydratase | H2O + Trans-2-Cis-8-Tetradecadienoyl Coenzyme A <-> (3S)-3-Hydroxy-Cis-8-Tetradecenoyl Coenzyme A | mitochondria | 4.2.1.17 | HADHA or EHHADH or ECHS1 or HADHB | 10407780, 7775433
3-Hydroxyacyl Coenzyme A Dehydrogenase | NAD+ + (3S)-3-Hydroxy-Cis-8-Tetradecenoyl Coenzyme A <-> H+ + NADH + 3-Oxo-Cis-8-Tetradecenoyl Coenzyme A | mitochondria | 1.1.1.35 | HSD17B10 or EHHADH or HSD17B4 or HADH | 10407780, 7775433
Phytanate- Coenzyme A Ligase | ATP + CoA + phytanic acid -> AMP + PPi + 3(S)-Phytanoyl Coenzyme A | peroxisome | 6.2.1.24 | SLC27A2 | 11356164 Closed in the default model.
Phytanoyl Coenzyme A Dioxygenase | AKG + O2 + 3(S)-Phytanoyl Coenzyme A -> CO2 + succinate + 3(S)-2-Hydroxyphytanoyl Coenzyme A | peroxisome | 1.14.11.18 | PHYH | 8954107 Closed in the default model.
RE3072X | 3(S)-2-Hydroxyphytanoyl Coenzyme A -> 2(S)-pristanal + formyl-CoA | peroxisome | 1.2.1.3 | HACL1 | 10468558 Closed in the default model.
Long-Chain-Aldehyde Dehydrogenase | 2(S)-pristanal + H2O + NAD+ <-> 2 H+ + NADH + pristanic acid | peroxisome | 1.2.1.48 | - | 11356164, 9662422
Long-Chain-Fatty-Acid- Coenzyme A Ligase | ATP + CoA + pristanic acid <-> (2S)-pristanoyl-CoA + AMP + PPi | peroxisome | 6.2.1.3 | ACSL4 or ACSL3 or SLC27A2 or ACSL1 or ACSL6 or ACSL5 | 11060359, 11356164
Fatty Acid Activation (C15), Peroxisomal | ATP + CoA + pristanic acid -> AMP + PPi + Pristanoyl Coenzyme A | peroxisome | - | SLC27A2 | 11591435, 10198260 Closed in the default model.
Peroxisomal Lumped Long Chain Fatty Acid Oxidation | 3 CoA + 3 H2O + 3 NAD+ + 2 O2 + Pristanoyl Coenzyme A -> acetyl-CoA + 5 H+ + 2 H2O2 + 3 NADH + 2 propanoyl-CoA + 4,8-Dimethylnonanoyl Coenzyme A | peroxisome | 3.1.4.17 | ACAA1 and ACOX3 and EHHADH and HSD17B4 | 11591435, 12814641, 15599942, 1679347, 7487879, 8188243
Carnitine Dimethyl Nonanoyl Transferase, Revsible, Peroxisomal | L-carnitine + 4,8-Dimethylnonanoyl Coenzyme A <-> CoA + 4,8-dimethylnonanoylcarnitine | peroxisome | 2.3.1.7 | CROT or CRAT | 15464416, 7829107
Peroxisomal Acyl Coenzyme A Thioesterase | H2O + Pristanoyl Coenzyme A -> CoA + H+ + pristanic acid | peroxisome | - | ACOT2 | 10944470
Fatty Acid Beta Oxidation (C15Br->C13Br), Peroxisomal | CoA + H2O + NAD+ + O2 + Pristanoyl Coenzyme A -> 4,8,12-trimethyltridecanoyl-CoA + H+ + H2O2 + NADH + propanoyl-CoA | peroxisome | - | ACAA1 and ACOX3 and EHHADH and HSD17B4 | 11591435
Fatty Acid Beta Oxidation (C13Br->C11Br), Peroxisomal | 4,8,12-trimethyltridecanoyl-CoA + CoA + H2O + NAD+ + O2 -> acetyl-CoA + H+ + H2O2 + NADH + 2,6,10-Trimethyl Undecanoyl Coenzyme A | peroxisome | - | ACAA1 and ACOX3 and EHHADH and HSD17B4 | 11591435
Fatty Acid Beta Oxidation (C11Br->C9Br), Peroxisomal | CoA + H2O + NAD+ + O2 + 2,6,10-Trimethyl Undecanoyl Coenzyme A -> H+ + H2O2 + NADH + propanoyl-CoA + 4,8-Dimethylnonanoyl Coenzyme A | peroxisome | - | ACAA1 and ACOX3 and EHHADH and HSD17B4 | 11591435
RE3110R | (6Z,9Z,12Z,15Z)-octadecatetraenoyl-CoA + H+ + malonyl-CoA -> CO2 + CoA + 3-keto-eicosa-8,11,14,17-all-cis-tetraenoyl-CoA | endoplasmic reticulum | 3.3.2.9 | ELOVL5 or ELOVL1 or ELOVL6 or ELOVL2 | 10970790 Closed in the default model.
RE3112R | H+ + NADPH + 3-keto-eicosa-8,11,14,17-all-cis-tetraenoyl-CoA -> NADP+ + 3(S)-hydroxy-all-cis-8,11,14,17-eicosatetraenoyl-CoA | endoplasmic reticulum | 3.1.3.59 | ELOVL1 | 10970790 Closed in the default model.
RE3113R | 3(S)-hydroxy-all-cis-8,11,14,17-eicosatetraenoyl-CoA -> H2O + eicosa-(2E,8Z,11Z,14Z,17Z)-pentaenoyl-CoA | endoplasmic reticulum | - | ELOVL1 | 10970790 Closed in the default model.
RE3106R | H+ + NADPH + eicosa-(2E,8Z,11Z,14Z,17Z)-pentaenoyl-CoA -> (8Z,11Z,14Z,17Z)-eicosatetraenoyl-CoA + NADP+ | endoplasmic reticulum | - | ELOVL1 | 10970790 Closed in the default model.
RE3170R | (8Z,11Z,14Z,17Z)-eicosatetraenoyl-CoA + H+ + malonyl-CoA -> CO2 + CoA + 3-oxo-docosa-10,13,16,19-all-cis-tetraenoyl-CoA | endoplasmic reticulum | - | ELOVL5 or ELOVL1 or ELOVL6 or ELOVL2 | 10970790 Closed in the default model.
RE3171R | H+ + NADPH + 3-oxo-docosa-10,13,16,19-all-cis-tetraenoyl-CoA -> NADP+ + 3(S)-hydroxy-docosa-10,13,16,19-all-cis-tetraenoyl-CoA | endoplasmic reticulum | 6.2.1.3 | ELOVL1 | 10970790 Closed in the default model.
RE3172R | 3(S)-hydroxy-docosa-10,13,16,19-all-cis-tetraenoyl-CoA -> H2O + trans,cis,cis,cis,cis-2,10,13,16,19-docosapentaenoyl-CoA | endoplasmic reticulum | - | ELOVL1 | 10970790 Closed in the default model.
RE3169R | H+ + NADPH + trans,cis,cis,cis,cis-2,10,13,16,19-docosapentaenoyl-CoA -> 10,13,16,19-docosatetraenoyl-CoA + NADP+ | endoplasmic reticulum | 1.1.1.35 | ELOVL1 | 10970790 Closed in the default model.
RE3174R | 10,13,16,19-docosatetraenoyl-CoA + H+ + malonyl-CoA -> CO2 + CoA + 3-oxo-tetracosa-12,15,18,21-all-cis-tetraenoyl-CoA | endoplasmic reticulum | - | ELOVL5 or ELOVL1 or ELOVL6 or ELOVL2 | 10970790 Closed in the default model.
RE3175R | H+ + NADPH + 3-oxo-tetracosa-12,15,18,21-all-cis-tetraenoyl-CoA -> NADP+ + 3(S)-hydroxy-tetracosa-12,15,18,21-all-cis-tetraenoyl-CoA | endoplasmic reticulum | - | ELOVL1 | 10970790 Closed in the default model.
RE3176R | 3(S)-hydroxy-tetracosa-12,15,18,21-all-cis-tetraenoyl-CoA -> H2O + trans,cis,cis,cis,cis-2,12,15,18,21-tetracosapentaenoyl-CoA | endoplasmic reticulum | - | ELOVL1 | 10970790 Closed in the default model.

Subsystem: Fatty acid oxidation